A KEGG organism pathway
Organism: Francisella tularensis subsp. novicida DPG 3A-IS (Prokaryotes > Bacteria > other Gammaproteobacteria > Francisella)
Genes are placed on KEGG's reference pathway by orthology. The organism may not use every step.

Reaction sequence 1:
1) Acetyl-CoA + Oxaloacetate <=> Citrate. Citrate + CoA <=> Acetyl-CoA + H2O + Oxaloacetate (R00351, EC 2.3.3.1). Catalysed by citrate synthase: gltA (CH70_271).
2) Citrate <=> Isocitrate. Citrate <=> cis-Aconitate + H2O (R01325, EC 4.2.1.3). Catalysed by aconitate hydratase: acnA (CH70_288). Then: Isocitrate <=> cis-Aconitate + H2O (R01900, EC 4.2.1.3). Catalysed by aconitate hydratase: acnA. Alternatively: Citrate <=> Isocitrate (R01324, EC 4.2.1.3). Catalysed by aconitate hydratase: acnA.
3) Isocitrate => 2-Oxoglutarate. Isocitrate + NADP+ <=> Oxalosuccinate + NADPH + H+ (R01899, EC 1.1.1.42). Catalysed by isocitrate dehydrogenase: CH70_499. Then: Oxalosuccinate <=> 2-Oxoglutarate + CO2 (R00268, EC 1.1.1.42). Catalysed by isocitrate dehydrogenase: CH70_499. Alternatively: Isocitrate + NADP+ <=> 2-Oxoglutarate + CO2 + NADPH + H+ (R00267, EC 1.1.1.42). Catalysed by isocitrate dehydrogenase: CH70_499.
4) 2-Oxoglutarate + Enzyme N6-(lipoyl)lysine => [Dihydrolipoyllysine-residue succinyltransferase] S-succinyldihydrolipoyllysine. 2-Oxoglutarate + Thiamin diphosphate <=> 3-Carboxy-1-hydroxypropyl-ThPP + CO2 (R00621, EC 1.2.4.2). Catalysed by 2-oxoglutarate dehydrogenase E1 component: sucA (CH70_276). Then: 3-Carboxy-1-hydroxypropyl-ThPP + Enzyme N6-(lipoyl)lysine <=> [Dihydrolipoyllysine-residue succinyltransferase] S-succinyldihydrolipoyllysine + Thiamin diphosphate (R03316, EC 1.2.4.2). Catalysed by 2-oxoglutarate dehydrogenase E1 component: sucA. Alternatively: 2-Oxoglutarate + Enzyme N6-(lipoyl)lysine <=> [Dihydrolipoyllysine-residue succinyltransferase] S-succinyldihydrolipoyllysine + CO2 (R01700, EC 1.2.4.2). Catalysed by 2-oxoglutarate dehydrogenase E1 component: sucA.
5) [Dihydrolipoyllysine-residue succinyltransferase] S-succinyldihydrolipoyllysine <=> Succinyl-CoA + Enzyme N6-(dihydrolipoyl)lysine. Succinyl-CoA + Enzyme N6-(dihydrolipoyl)lysine <=> CoA + [Dihydrolipoyllysine-residue succinyltransferase] S-succinyldihydrolipoyllysine (R02570, EC 2.3.1.61). Catalysed by 2-oxoglutarate dehydrogenase E2 component (dihydrolipoamide succinyltransferase): sucB (CH70_277).
6) Enzyme N6-(dihydrolipoyl)lysine <=> Enzyme N6-(lipoyl)lysine. Enzyme N6-(dihydrolipoyl)lysine + NAD+ <=> Enzyme N6-(lipoyl)lysine + NADH + H+ (R07618, EC 1.8.1.4). Catalysed by dihydrolipoyl dehydrogenase: lpdA (CH70_442).
7) Succinyl-CoA <=> Succinate. ATP + Succinate + CoA <=> ADP + Orthophosphate + Succinyl-CoA (R00405, EC 6.2.1.5). Catalysed by succinyl-CoA synthetase alpha subunit: sucD (CH70_1465); succinyl-CoA synthetase beta subunit: sucC (CH70_1464).
8) Succinate <=> Fumarate. Quinone + Succinate <=> Hydroquinone + Fumarate (R02164, EC 1.3.5.1). Catalysed by succinate dehydrogenase flavoprotein subunit: sdhA (CH70_274); succinate dehydrogenase iron-sulfur subunit: CH70_275; succinate dehydrogenase cytochrome b subunit: sdhC (CH70_272); succinate dehydrogenase membrane anchor subunit: sdhD (CH70_273).
9) Fumarate <=> (S)-Malate. (S)-Malate <=> Fumarate + H2O (R01082, EC 4.2.1.2). Catalysed by fumarate hydratase, class I: CH70_1731; fumarate hydratase, class II: fumC (CH70_1867).
10) (S)-Malate <=> Oxaloacetate. (S)-Malate + NAD+ <=> Oxaloacetate + NADH + H+ (R00342, EC 1.1.1.37). Catalysed by malate dehydrogenase: mdh (CH70_968).

Reaction sequence 2:
1) Pyruvate + Thiamin diphosphate => 2-(alpha-Hydroxyethyl)thiamine diphosphate. Pyruvate + Thiamin diphosphate <=> 2-(alpha-Hydroxyethyl)thiamine diphosphate + CO2 (R00014, EC 1.2.4.1). Catalysed by pyruvate dehydrogenase E1 component: aceE (CH70_440).
2) 2-(alpha-Hydroxyethyl)thiamine diphosphate + Enzyme N6-(lipoyl)lysine <=> [Dihydrolipoyllysine-residue acetyltransferase] S-acetyldihydrolipoyllysine + Thiamin diphosphate (R03270, EC 1.2.4.1). Catalysed by pyruvate dehydrogenase E1 component: aceE.
3) [Dihydrolipoyllysine-residue acetyltransferase] S-acetyldihydrolipoyllysine <=> Acetyl-CoA + Enzyme N6-(dihydrolipoyl)lysine. Acetyl-CoA + Enzyme N6-(dihydrolipoyl)lysine <=> CoA + [Dihydrolipoyllysine-residue acetyltransferase] S-acetyldihydrolipoyllysine (R02569, EC 2.3.1.12). Catalysed by pyruvate dehydrogenase E2 component (dihydrolipoyllysine-residue acetyltransferase): aceF (CH70_441).
* Alternative to steps 1-3: Pyruvate => Acetyl-CoA. Pyruvate + CoA + NAD+ <=> Acetyl-CoA + CO2 + NADH + H+ (R00209, EC 1.2.1.104). Catalysed by pyruvate dehydrogenase E1 component: aceE; dihydrolipoyl dehydrogenase: lpdA; pyruvate dehydrogenase E2 component (dihydrolipoyllysine-residue acetyltransferase): aceF.
4) Enzyme N6-(dihydrolipoyl)lysine <=> Enzyme N6-(lipoyl)lysine. Reaction R07618 (lpdA), as in step 6 of reaction sequence 1.

Further reactions:
* Oxaloacetate => Phosphoenolpyruvate. ATP + Oxaloacetate <=> ADP + Phosphoenolpyruvate + CO2 (R00341, EC 4.1.1.49). Catalysed by phosphoenolpyruvate carboxykinase (ATP): CH70_1519.

Name of this pathway: Citrate cycle (TCA cycle) - Francisella tularensis subsp. novicida DPG 3A-IS
KEGG pathway fty00020
Class: Metabolism > Carbohydrate metabolism

Modules complete in this genome:
* Citrate cycle, first carbon oxidation, oxaloacetate => 2-oxoglutarate (M00010)
* Citrate cycle, second carbon oxidation, 2-oxoglutarate => oxaloacetate (M00011)
* Gluconeogenesis, oxaloacetate => fructose-6P (M00003)
* Citrate cycle (TCA cycle, Krebs cycle) (M00009)
* Pyruvate oxidation, pyruvate => acetyl-CoA (M00307)
